gamma-resorcylate degradation II in an organism or community that the file does not name
Subsystem of agita_genomic (mishakula-group/Dechloromonas_agitata_GSM), a genome-scale metabolic model of an organism or community that the file does not name. It holds 3 reactions and 2 genes.

1. 3-oxoadipate:NAD+ oxidoreductase (rxn02141_c0), EC 1.3.1.32
   H+-c0 + NADH-c0 + Maleylacetate -> NAD-c0 + 3-Oxoadipate-c0  (cytosol)
   Genes: NZ_KI912532_1_1338018_1336594 or NZ_KI912532_1_1972421_1970919

2. 3-oxoadipate:NADP+ oxidoreductase (rxn02142_c0), EC 1.3.1.32
   H+-c0 + NADPH-c0 + Maleylacetate -> NADP-c0 + 3-Oxoadipate-c0  (cytosol)
   Genes: NZ_KI912532_1_1338018_1336594 or NZ_KI912532_1_1972421_1970919

3. maleylacetate reductase (rxn16086_c0), EC 1.3.1.32
   H+-c0 + NADH-c0 + 5-Methylmaleylacetate -> NAD-c0 + 2-Methyl-3-oxoadipate  (cytosol)
   Genes: NZ_KI912532_1_1338018_1336594 or NZ_KI912532_1_1972421_1970919

Genes: NZ_KI912532_1_1338018_1336594, NZ_KI912532_1_1972421_1970919